One subsystem of Recon2.2_FBC_trimmed_final (PhysiCelldFBA/dfba_sbml_models), a genome-scale metabolic model of an organism or community that the file does not name: 14 reactions and 9 genes.
The model file names no subsystems; reactions are grouped by the subsystem or pathway that their identifiers have in BiGG, VMH, KEGG or MetaCyc, so a group may be only a fragment of its pathway.

reaction | equation | compartment | EC | gene rule | PMID
2-deoxy-D-ribose 1-phosphate phosphorylase | 2-deoxy-D-ribofuranose 1-phosphate(2-) + H2O => 2-deoxy-D-ribose + phosphate | cytoplasm | - | - | -
D-3-Amino-isobutanoate:pyruvate aminotransferase, mitochondrial | (R)-3-aminoisobutyric acid + pyruvate <=> 2-methyl-3-oxopropanoate + L-alanine | mitochondrion | 2.6.1.40 | HGNC_14412 | -
(R)-3-Amino-2-methylpropanoate:2-oxoglutarate aminotransferase EC:2.6.1.22 | (R)-3-aminoisobutyric acid + 2-oxoglutarate(2-) <=> 2-methyl-3-oxopropanoate + L-glutamate(1-) | mitochondrion | - | HGNC_23 | -
Uridine triphosphate pyrophosphohydrolase Pyrimidine metabolism EC:3.6.1.19 | H2O + UTP(4-) => H+ + diphosphate(3-) + UMP(2-) | extracellular space | 3.6.1.8, 3.6.1.9 | HGNC_6176 | -
5,6-Dihydrothymine:NAD+ oxidoreductase Pyrimidine metabolism EC:1.3.1.1 | H+ + NADH(2-) + thymine => 5,6-dihydrothymine + NAD(1-) | mitochondrion | 1.3.1.1 | - | -
ATP:deoxycitidine 5-phosphotransferase Pyrimidine metabolism EC:2.7.1.74 | ATP(4-) + 2'-deoxycytidine => ADP(3-) + dCMP(2-) + H+ | cytoplasm | - | HGNC_2704 | -
beta-ureidopropionase (D-3-amino-isobutanoate forming) | 3-ureidoisobutyric acid + H2O + 2 H+ => (R)-3-aminoisobutyric acid + CO2 + ammonium | cytoplasm | - | HGNC_16297 | -
dihydropyrimidinase (5,6-dihydrouracil) | 5,6-dihydrouracil + H2O => N-carbamoyl-beta-alaninate + H+ | cytoplasm | 3.5.2.2 | HGNC_3013 or HGNC_3014 or HGNC_3015 | -
b-ureidopropionase | N-carbamoyl-beta-alaninate + H2O + 2 H+ => beta-alanine + CO2 + ammonium | cytoplasm | 3.5.1.6 | HGNC_16297 | -
dihydropyrimidinase (dihydrothymine) | 5,6-dihydrothymine + H2O => 3-ureidoisobutyric acid + H+ | cytoplasm | 3.5.2.2 | HGNC_3013 | -
dihydrouracil dehydrogenase (NADP) | H+ + NADPH(4-) + uracil => 5,6-dihydrouracil + NADP(3-) | cytoplasm | 1.3.1.2 | HGNC_3012 | -
5,6-Dihydrouracil:NAD+ oxidoreductase Pyrimidine metabolism EC:1.3.1.1 | 5,6-dihydrouracil + NAD(1-) => H+ + NADH(2-) + uracil | cytoplasm | - | - | -
5,6-Dihydrothymine:NAD+ oxidoreductase Pyrimidine metabolism EC:1.3.1.1 | H+ + NADH(2-) + thymine => 5,6-dihydrothymine + NAD(1-) | cytoplasm | 1.3.1.1 | - | -
dihydrothymin dehydrogenase (NADP) | 5,6-dihydrothymine + NADP(3-) <=> H+ + NADPH(4-) + thymine | cytoplasm | 1.3.1.2 | HGNC_3012 | -

Genes: HGNC_16297, HGNC_14412, HGNC_3013, HGNC_3014, HGNC_3015, HGNC_3012, HGNC_6176, HGNC_2704, HGNC_23

Subsystem: Pyrimidine catabolism